One subsystem of model_ppu5 (SystemsBioinformatics/pub-data), a genome-scale metabolic model of Pseudomonas putida KT2440: 15 reactions and 25 genes.

1. R01736 ((R)-S-Lactoylglutathione+H2O<=>Glutathione+(R)-Lactate)
   (R)-S-Lactoylglutathione + H2O <=> Glutathione + (R)-Lactate  (C 00001)
   Genes: PP_2678

2. R09796 ((R)-Lactate<=>Methylglyoxal+H2O)
   (R)-Lactate <=> Methylglyoxal + H2O  (C 00001)
   Genes: PP_2992

3. R02527 ((R)-Lactaldehyde+NAD+<=>Methylglyoxal+NADH+H+)
   (R)-Lactaldehyde + NAD+ <=> Methylglyoxal + NADH + H+  (C 00001)
   Genes: PP_2533 or PP_3376 or PP_1261 or PP_4589 or PP_4316

4. R00197 ((R)-Lactate+2Ferricytochromec<=>Pyruvate+2Ferrocytochromec+2H+)
   2 Ferricytochrome c + (R)-Lactate <=> 2 Ferrocytochrome c + Pyruvate + 2 H+  (C 00001)
   Genes: PP_4737

5. R00344 (ATP+Pyruvate+HCO3-<=>ADP+Orthophosphate+Oxaloacetate)
   ATP + Pyruvate + HCO3- <=> ADP + Orthophosphate + Oxaloacetate  (C 00001)
   Genes: PP_5346

6. R00217 (Oxaloacetate<=>Pyruvate+CO2)
   Oxaloacetate <=> Pyruvate + CO2  (C 00001)
   Genes: PP_5085

7. R00704 ((R)-Lactate+NAD+<=>Pyruvate+NADH+H+)
   (R)-Lactate + NAD+ <=> Pyruvate + NADH + H+  (C 00001)
   Genes: PP_1649

8. R00216 ((S)-Malate+NADP+<=>Pyruvate+CO2+NADPH+H+)
   (S)-Malate + NADP+ <=> Pyruvate + CO2 + H+ + NADPH  (C 00001)
   Genes: PP_5085

9. R00710 (Acetaldehyde+NAD++H2O<=>Acetate+NADH+H+)
   Acetaldehyde + NAD+ + H2O <=> Acetate + NADH + H+  (C 00001)
   Genes: PP_2589 or PP_0708 or PP_2680 or PP_2694 or PP_3443 or PP_2487 or PP_5278

10. R00316 (ATP+Acetate<=>Diphosphate+Acetyladenylate)
   Acetate + ATP <=> Diphosphate + Acetyl adenylate  (C 00001)
   Genes: PP_2795

11. R00236 (Acetyladenylate+CoA<=>AMP+Acetyl-CoA)
   CoA + Acetyl adenylate <=> AMP + Acetyl-CoA  (C 00001)
   Genes: PP_2795

12. R00238 (2Acetyl-CoA<=>CoA+Acetoacetyl-CoA)
   2 Acetyl-CoA <=> CoA + Acetoacetyl-CoA  (C 00001)
   Genes: PP_2215 or PP_0582 or PP_2051

13. R00227 (Acetyl-CoA+H2O<=>CoA+Acetate)
   Acetyl-CoA + H2O <=> Acetate + CoA  (C 00001)
   Genes: PP_0154

14. R00711 (Acetaldehyde+NADP++H2O<=>Acetate+NADPH+H+)
   Acetaldehyde + H2O + NADP+ <=> Acetate + H+ + NADPH  (C 00001)
   Genes: PP_1256 or PP_2589 or PP_2694 or PP_5278

15. R02164 (Quinone+Succinate<=>Hydroquinone+Fumarate)
   Succinate + Quinone <=> Fumarate + Hydroquinone  (C 00001)
   Genes: PP_4193

Subsystem: Pyruvate metabolism